RNA degradation - Yersinia pseudotuberculosis MD67
KEGG pathway ypu03018
Organism: Yersinia pseudotuberculosis MD67 (Prokaryotes > Bacteria > Enterobacteria > Yersinia)
Genes are placed on KEGG's reference pathway by orthology. The organism may not use every step.
Class: Genetic Information Processing > Folding, sorting and degradation

[Genes]
rppH (BZ21_2354): RNA pyrophosphohydrolase [K08311; EC 3.6.1.-]
BZ21_1774: ribonuclease, Rne/Rng family domain protein [K08300; EC 3.1.26.12]
BZ21_3516: DEAD/DEAH box helicase family protein [K03732; EC 5.6.2.7]
eno (BZ21_4138): phosphopyruvate hydratase [K01689; EC 4.2.1.11]
pnp (BZ21_3860): polyribonucleotide nucleotidyltransferase [K00962; EC 2.7.7.8]
BZ21_477: hypothetical protein [K11927; EC 5.6.2.7]
rnr (BZ21_3807): ribonuclease R [K12573; EC 3.1.13.1]
BZ21_3862: DEAD/DEAH box helicase family protein [K05592; EC 5.6.2.7]
recQ (BZ21_3559): ATP-dependent DNA helicase RecQ [K03654; EC 5.6.2.4]
rho (BZ21_3518): transcription termination factor Rho [K03628]
pfkA (BZ21_3416): 6-phosphofructokinase [K00850; EC 2.7.1.11]
dnaK (BZ21_3994): chaperone protein DnaK [K04043]
groL (BZ21_3775): chaperonin GroL [K04077; EC 5.6.1.7]
hfq (BZ21_3800): RNA chaperone Hfq [K03666]
ppk1 (BZ21_2106): polyphosphate kinase 1 [K00937; EC 2.7.4.1]
pcnB (BZ21_4116): poly(A) polymerase family protein [K00970; EC 2.7.7.19]
